Cell wall biosynthesis in Sarcina nov ERR1022371
Subsystem of AGORA2 Sarcina nov ERR1022371, a genome-scale metabolic model of Sarcina nov ERR1022371, version 2.01. It holds 62 reactions and 24 genes.

1. CDP-glycerol polyglycerophosphate glycerophosphotransferase
   N-Acetyl-beta-D-mannosaminyl-1,4-N-acetyl-D- glucosaminyldiphosphoundecaprenol + 45 CDPglycerol <-> 45 CMP + 45 H+ + Prenol-45n teichoic acid  (cytosol)
   Genes: ERR1022371.contigs.RAST.CDS.2258 and unknown gene
   MetaNetX MNXR28650

2. D-alanine-polyphosphoribitol ligase
   45 D-alanine + 45 ATP + Prenol-45n teichoic acid -> 45 AMP + 45 H2O + 45 Diphosphate + Prenol-45n teichoic acid-alanine substituted  (cytosol)
   MetaNetX MNXR28649

3. Teichoic acid D-alanine substituted export
   Peptidoglycan polymer (n-1 subunits) + Prenol-45n teichoic acid-alanine substituted <-> glycerol teichoic acid (n=45), linked, D-ala substituted + Undecaprenyl phosphate  (cytosol)
   MetaNetX MNXR28654

4. UDP-N-acetylglucosamine:undecaprenylphosphate N-acetylglucosamine -1-phosphate transferase, EC 2.7.8.33
   UDP-N-acetyl-alpha-D-glucosamine(2-) + Undecaprenyl phosphate -> UMP + Undecaprenyl diphospho N-acetyl-glucosamine  (cytosol)
   Genes: ERR1022371.contigs.RAST.CDS.94
   MetaNetX MNXR81467

5. Minor teichoic acid synthesis (n=30)
   H2O + 30 UDP-N-acetyl-D-galactosamine(2-) + 30 UDPglucose <-> minor teichoic acid (acetylgalactosamine glucose phosphate, n=30) + 30 UDP + 30 UMP  (cytosol)
   MetaNetX MNXR84311

6. teichuronic acid n=45 unlinked GalNAc-GlcA repeated
   45 UDP-N-acetyl-D-galactosamine(2-) + 45 UDP-D-glucuronate <-> 45 H+ + teichuronic acid (GlcA + GalNac, 45 repeating unit) + 45 UDP + 45 UMP  (cytosol)
   Genes: unknown gene and ERR1022371.contigs.RAST.CDS.894 and unknown genes
   MetaNetX MNXR67395

7. phospho-N-acetylmuramoyl-pentapeptide-transferase (gamma-glutamate), EC 2.7.8.13
   UDP-N-acetylmuramoyl-L-alanyl-gamma-D-glutamyl-L-lysyl-D-alanyl-D-alanine + Undecaprenyl phosphate -> Undecaprenyl-diphospho-N-acetylmuramoyl-L-alanyl-gamma-D-glutamyl-L-lysyl-D-alanyl-D-alanine + UMP  (cytosol)
   Genes: ERR1022371.contigs.RAST.CDS.908
   MetaNetX MNXR55822

8. UDP-N-acetylglucosamine-N-acetylmuramyl-(pentapeptide)pyrophosphoryl-undecaprenol N-acetylglucosamine transferase, EC 2.4.1.227
   Undecaprenyl-diphospho-N-acetylmuramoyl-L-alanyl-gamma-D-glutamyl-L-lysyl-D-alanyl-D-alanine + UDP-N-acetyl-alpha-D-glucosamine(2-) -> H+ + Undecaprenyl-diphospho-N-acetylmuramoyl-(N-acetylglucosamine)-L-alanyl-gamma-D-glutamyl-L-lysyl-D-alanyl-D-alanine + UDP  (cytosol)
   Genes: ERR1022371.contigs.RAST.CDS.3367
   MetaNetX MNXR55984

9. glutamine synthetase (uaaGgla), EC 6.3.1.2
   ATP + Ammonium + Undecaprenyl-diphospho-N-acetylmuramoyl-(N-acetylglucosamine)-L-alanyl-gamma-D-glutamyl-L-lysyl-D-alanyl-D-alanine -> ADP + H+ + phosphate + Undecaprenyl-diphospho-N-acetylmuramoyl-(N-acetylglucosamine)-L-alanyl-D-isoglutaminyl-L-lysyl-D-alanyl-D-alanine  (cytosol)
   Genes: ERR1022371.contigs.RAST.CDS.3210
   MetaNetX MNXR83020

10. phospho-N-acetylmuramoyl-pentapeptide-transferase (meso-2,6-diaminopimelate), EC 2.7.8.13
   Undecaprenyl phosphate + UDP-N-acetylmuramoyl-L-alanyl-D-glutamyl-meso-2,6-diaminopimeloyl-D-alanyl-D-alanine -> Undecaprenyl-diphospho-N-acetylmuramoyl-L-alanyl-D-glutamyl-meso-2,6-diaminopimeloyl-D-alanyl-D-alanine + UMP  (cytosol)
   Genes: ERR1022371.contigs.RAST.CDS.908
   MetaNetX MNXR4101

11. UDP-N-acetylglucosamine-N-acetylmuramyl-(pentapeptide)pyrophosphoryl-undecaprenol N-acetylglucosamine transferase, EC 2.4.1.227
   UDP-N-acetyl-alpha-D-glucosamine(2-) + Undecaprenyl-diphospho-N-acetylmuramoyl-L-alanyl-D-glutamyl-meso-2,6-diaminopimeloyl-D-alanyl-D-alanine -> H+ + Undecaprenyl-diphospho-N-acetylmuramoyl-(N-acetylglucosamine)-L-ala-D-glu-meso-2,6-diaminopimeloyl-D-ala-D-ala + UDP  (cytosol)
   Genes: ERR1022371.contigs.RAST.CDS.3367
   MetaNetX MNXR55985

12. glutamine synthetase (uaagmda), EC 6.3.1.2
   ATP + Ammonium + Undecaprenyl-diphospho-N-acetylmuramoyl-(N-acetylglucosamine)-L-ala-D-glu-meso-2,6-diaminopimeloyl-D-ala-D-ala -> ADP + H+ + phosphate + Undecaprenyl-diphospho-N-acetylmuramoyl-(N-acetylglucosamine)-L-alanyl-D-glutaminyl-meso-2,6-diaminopimeloyl-D-alanyl-D-alanine  (cytosol)
   Genes: ERR1022371.contigs.RAST.CDS.3210
   MetaNetX MNXR83021

13. Peptidoglycan subunit synthesis
   Peptidoglycan polymer (n-1 subunits) + H+ + Undecaprenyl-diphospho-N-acetylmuramoyl-(N-acetylglucosamine)-L-ala-D-glu-meso-2,6-diaminopimeloyl-D-ala-D-ala -> Peptidoglycan polymer (n subunits) + CO2 + Undecaprenyl diphosphate  (cytosol)
   Genes: ERR1022371.contigs.RAST.CDS.509
   MetaNetX MNXR67415

14. undecaprenyl-diphosphatase, EC 3.6.1.27
   H2O + Undecaprenyl diphosphate -> H+ + phosphate + Undecaprenyl phosphate  (cytosol)
   Genes: ERR1022371.contigs.RAST.CDS.1695
   MetaNetX MNXR55989

15. Teichoic acid glucose substituted export
   Peptidoglycan polymer (n-1 subunits) + Prenol-45n teichoic acid-glucose substituted <-> glycerol teichoic acid (n=45), linked, glucose substituted + Undecaprenyl phosphate  (cytosol)
   MetaNetX MNXR28653

16. Teichoic acid unsubstituted export
   Peptidoglycan polymer (n-1 subunits) + Prenol-45n teichoic acid <-> glycerol teichoic acid (n=45), linked, unsubstituted + Undecaprenyl phosphate  (cytosol)
   MetaNetX MNXR28652

17. Polyglycerol-phosphate alpha-glucosyltransferase
   Prenol-45n teichoic acid + 45 UDPglucose <-> 45 H+ + Prenol-45n teichoic acid-glucose substituted + 45 UDP  (cytosol)
   MetaNetX MNXR80491

18. glucosamine-1-phosphate N-acetyltransferase, EC 2.3.1.157
   Acetyl-CoA + D-Glucosamine 1-phosphate -> N-Acetyl-D-glucosamine 1-phosphate + CoA + H+  (cytosol)
   Genes: ERR1022371.contigs.RAST.CDS.2850 and ERR1022371.contigs.RAST.CDS.2850
   MetaNetX MNXR2417

19. glutamine synthetase (uaaAgld), EC 6.3.1.2
   ATP + Ammonium + Undecaprenyl-diphospho-N-acetylmuramoyl-(N-acetylglucosamine)-L-alanyl-D-glutamyl-L-lysyl-D-alanyl-D-alanine -> ADP + H+ + phosphate + Undecaprenyl-diphospho-N-acetylmuramoyl-(N-acetylglucosamine)-L-alanyl-D-glutaminyl-L-lysyl-D-alanyl-D-alanine  (cytosol)
   Genes: ERR1022371.contigs.RAST.CDS.3210
   MetaNetX MNXR83019

20. Hexadecanoyl(palmitoyl)-glycerol-3-phosphate O-acyltransferase
   Glycerol 3-phosphate + fa6coa,Iso-C16:0 CoA Isohexadecanoyl-CoA <-> 1-hexadecanoyl-sn-glycerol 3-phosphate + CoA  (cytosol)
   Genes: ERR1022371.contigs.RAST.CDS.3601 and ERR1022371.contigs.RAST.CDS.2425
   MetaNetX MNXR80496

21. isoheptadecanoyl-UDP-glucosyltransferase (monoglucosyl)
   1,2-Diisoheptadecanoyl-sn-glycerol + UDPglucose <-> H+ + Monoglucosyl-1,2 diisoheptadecanoylglycerol + UDP  (cytosol)
   Genes: ERR1022371.contigs.RAST.CDS.1516 or ERR1022371.contigs.RAST.CDS.3360
   MetaNetX MNXR80528

22. isoheptadecanoyl-UDP-glucosyltransferase (diglucosyl)
   Monoglucosyl-1,2 diisoheptadecanoylglycerol + UDPglucose <-> Diglucosyl-1,2 diisoheptadecanoylglycerol + H+ + UDP  (cytosol)
   Genes: ERR1022371.contigs.RAST.CDS.1516 or ERR1022371.contigs.RAST.CDS.3360
   MetaNetX MNXR80519

23. isoheptadecanoyl-lipoteichoic acid synthesis (n=24), linked, unsubstituted, EC 2.7.8.12
   24 CDPglycerol + Diglucosyl-1,2 diisoheptadecanoylglycerol <-> 24 CMP + 24 H+ + Isoheptadecanoyllipoteichoic acid (n=24), linked, unsubstituted  (cytosol)
   Genes: ERR1022371.contigs.RAST.CDS.2258
   MetaNetX MNXR28749

24. isoheptadecanoyl-lipoteichoic acid synthesis (n=24), linked, N-acetylglucosamine substituted, EC 2.7.8.-
   Isoheptadecanoyllipoteichoic acid (n=24), linked, unsubstituted + 24 UDP-N-acetyl-alpha-D-glucosamine(2-) <-> 24 H+ + Isoheptadecanoyllipoteichoic acid (n=24), linked, N-acetyl-D-glucosamine + 24 UDP  (cytosol)
   Genes: ERR1022371.contigs.RAST.CDS.94
   MetaNetX MNXR67457

25. isopentadecanoyl-UDP-glucosyltransferase (monoglucosyl)
   1,2-Diisopentadecanoyl-sn-glycerol + UDPglucose <-> H+ + Monoglucosyl-1,2 diisopentadecanoylglycerol + UDP  (cytosol)
   Genes: ERR1022371.contigs.RAST.CDS.3360 or ERR1022371.contigs.RAST.CDS.1516
   MetaNetX MNXR80531

26. isopentadecanoyl-UDP-glucosyltransferase (diglucosyl)
   Monoglucosyl-1,2 diisopentadecanoylglycerol + UDPglucose <-> Diglucosyl-1,2 diisopentadecanoylglycerol + H+ + UDP  (cytosol)
   Genes: ERR1022371.contigs.RAST.CDS.1516 or ERR1022371.contigs.RAST.CDS.3360
   MetaNetX MNXR80522

27. isopentadecanoyl-lipoteichoic acid synthesis (n=24), linked, unsubstituted, EC 2.7.8.12
   24 CDPglycerol + Diglucosyl-1,2 diisopentadecanoylglycerol <-> 24 CMP + 24 H+ + Isopentadecanoyllipoteichoic acid (n=24), linked, unsubstituted  (cytosol)
   Genes: ERR1022371.contigs.RAST.CDS.2258
   MetaNetX MNXR28752

28. isopentadecanoyl-lipoteichoic acid synthesis (n=24), linked, N-acetylglucosamine substituted, EC 2.7.8.-
   Isopentadecanoyllipoteichoic acid (n=24), linked, unsubstituted + 24 UDP-N-acetyl-alpha-D-glucosamine(2-) <-> 24 H+ + Isopentadecanoyllipoteichoic acid (n=24), linked, N-acetyl-D-glucosamine + 24 UDP  (cytosol)
   Genes: ERR1022371.contigs.RAST.CDS.94
   MetaNetX MNXR67460

29. isotetradecanoyl-UDP-glucosyltransferase (monoglucosyl)
   1,2-Diisotetradecanoyl-sn-glycerol + UDPglucose <-> H+ + Monoglucosyl-1,2 diisotetradecanoylglycerol + UDP  (cytosol)
   Genes: ERR1022371.contigs.RAST.CDS.1516 or ERR1022371.contigs.RAST.CDS.3360
   MetaNetX MNXR80530

30. isotetradecanoyl-UDP-glucosyltransferase (diglucosyl)
   Monoglucosyl-1,2 diisotetradecanoylglycerol + UDPglucose <-> Diglucosyl-1,2 diisotetradecanoylglycerol + H+ + UDP  (cytosol)
   Genes: ERR1022371.contigs.RAST.CDS.3360 or ERR1022371.contigs.RAST.CDS.1516
   MetaNetX MNXR80521

31. isotetradecanoyl-lipoteichoic acid synthesis (n=24), linked, unsubstituted, EC 2.7.8.12
   24 CDPglycerol + Diglucosyl-1,2 diisotetradecanoylglycerol <-> 24 CMP + 24 H+ + Isotetradecanoyllipoteichoic acid (n=24), linked, unsubstituted  (cytosol)
   Genes: ERR1022371.contigs.RAST.CDS.2258
   MetaNetX MNXR28751

32. isotetradecanoyl-lipoteichoic acid synthesis (n=24), linked, N-acetylglucosamine substituted, EC 2.7.8.-
   Isotetradecanoyllipoteichoic acid (n=24), linked, unsubstituted + 24 UDP-N-acetyl-alpha-D-glucosamine(2-) <-> 24 H+ + Isotetradecanoyllipoteichoic acid (n=24), linked, N-acetyl-D-glucosamine + 24 UDP  (cytosol)
   Genes: ERR1022371.contigs.RAST.CDS.94
   MetaNetX MNXR67459

33. isohexadecanoyl-UDP-glucosyltransferase (monoglucosyl)
   1,2-Diisohexadecanoyl-sn-glycerol + UDPglucose <-> H+ + Monoglucosyl-1,2 diisohexadecanoylglycerol + UDP  (cytosol)
   Genes: ERR1022371.contigs.RAST.CDS.1516 or ERR1022371.contigs.RAST.CDS.3360
   MetaNetX MNXR80533

34. isohexadecanoyl-UDP-glucosyltransferase (diglucosyl)
   Monoglucosyl-1,2 diisohexadecanoylglycerol + UDPglucose <-> Diglucosyl-1,2 diisohexadecanoylglycerol + H+ + UDP  (cytosol)
   Genes: ERR1022371.contigs.RAST.CDS.1516 or ERR1022371.contigs.RAST.CDS.3360
   MetaNetX MNXR80524

35. isohexadecanoyl-lipoteichoic acid synthesis (n=24), linked, unsubstituted, EC 2.7.8.12
   24 CDPglycerol + Diglucosyl-1,2 diisohexadecanoylglycerol <-> 24 CMP + 24 H+ + Isohexadecanoyllipoteichoic acid (n=24), linked, unsubstituted  (cytosol)
   Genes: ERR1022371.contigs.RAST.CDS.2258
   MetaNetX MNXR28754

36. isohexadecanoyl-lipoteichoic acid synthesis (n=24), linked, N-acetylglucosamine substituted, EC 2.7.8.-
   Isohexadecanoyllipoteichoic acid (n=24), linked, unsubstituted + 24 UDP-N-acetyl-alpha-D-glucosamine(2-) <-> 24 H+ + Isohexadecanoyllipoteichoic acid (n=24), linked, N-acetyl-D-glucosamine + 24 UDP  (cytosol)
   Genes: ERR1022371.contigs.RAST.CDS.94
   MetaNetX MNXR67462

37. Myristoyl-UDP-glucosyltransferase monoglucosyl
   1,2-Diacyl-sn-glycerol (ditetradecanoyl, n-C14:0) + UDPglucose <-> H+ + Monoglucosyl-1,2 dimyristoylglycerol + UDP  (cytosol)
   Genes: ERR1022371.contigs.RAST.CDS.3360 or ERR1022371.contigs.RAST.CDS.1516
   MetaNetX MNXR80526

38. Myristoyl-UDP-glucosyltransferase diglucosyl
   Monoglucosyl-1,2 dimyristoylglycerol + UDPglucose <-> Diglucosyl-1,2 dimyristoylglycerol + H+ + UDP  (cytosol)
   Genes: ERR1022371.contigs.RAST.CDS.1516 or ERR1022371.contigs.RAST.CDS.3360
   MetaNetX MNXR80517

39. myristoyl-lipoteichoic acid synthesis (n=24), linked, unsubstituted, EC 2.7.8.12
   24 CDPglycerol + Diglucosyl-1,2 dimyristoylglycerol <-> 24 CMP + 24 H+ + Myristoyllipoteichoic acid (n=24), linked, unsubstituted  (cytosol)
   Genes: ERR1022371.contigs.RAST.CDS.2258
   MetaNetX MNXR28747

40. myristoyl-lipoteichoic acid synthesis (n=24), linked, N-acetylglucosamine substituted, EC 2.7.8.-
   Myristoyllipoteichoic acid (n=24), linked, unsubstituted + 24 UDP-N-acetyl-alpha-D-glucosamine(2-) <-> 24 H+ + Myristoyllipoteichoic acid (n=24), linked, N-acetyl-D-glucosamine + 24 UDP  (cytosol)
   Genes: ERR1022371.contigs.RAST.CDS.94
   MetaNetX MNXR67455

41. phosphoglucosamine mutase, EC 5.4.2.10
   D-Glucosamine 1-phosphate <-> D-Glucosamine 6-phosphate  (cytosol)
   Genes: ERR1022371.contigs.RAST.CDS.665 or ERR1022371.contigs.RAST.CDS.372 or ERR1022371.contigs.RAST.CDS.180 or ERR1022371.contigs.RAST.CDS.1451
   MetaNetX MNXR4183

42. Palmitoyl-UDP-glucosyltransferase monoglucosyl
   1,2-Diacyl-sn-glycerol (dihexadecanoyl, n-C16:0) + UDPglucose <-> H+ + Monoglucosyl-1,2 dipalmitoylglycerol + UDP  (cytosol)
   Genes: ERR1022371.contigs.RAST.CDS.3360 or ERR1022371.contigs.RAST.CDS.1516
   MetaNetX MNXR80525

43. Palmitoyl-UDP-glucosyltransferase diglucosyl
   Monoglucosyl-1,2 dipalmitoylglycerol + UDPglucose <-> Diglucosyl-1,2 dipalmitoylglycerol + H+ + UDP  (cytosol)
   Genes: ERR1022371.contigs.RAST.CDS.1516 or ERR1022371.contigs.RAST.CDS.3360
   MetaNetX MNXR80516

44. palmitoyl-lipoteichoic acid synthesis (n=24), linked, unsubstituted, EC 2.7.8.12
   24 CDPglycerol + Diglucosyl-1,2 dipalmitoylglycerol <-> 24 CMP + 24 H+ + Palmitoyllipoteichoic acid (n=24), linked, unsubstituted  (cytosol)
   Genes: ERR1022371.contigs.RAST.CDS.2258
   MetaNetX MNXR28746

45. palmitoyl-lipoteichoic acid synthesis (n=24), linked, N-acetylglucosamine substituted, EC 2.7.8.-
   Palmitoyllipoteichoic acid (n=24), linked, unsubstituted + 24 UDP-N-acetyl-alpha-D-glucosamine(2-) <-> 24 H+ + Palmitoyllipoteichoic acid (n=24), linked, N-acetyl-D-glucosamine + 24 UDP  (cytosol)
   Genes: ERR1022371.contigs.RAST.CDS.94
   MetaNetX MNXR67454

46. Stearoyl-glycerol-3-phosphate O-acyltransferase
   Glycerol 3-phosphate + Stearoyl-CoA (n-C18:0CoA) -> 1-octadecanoyl-sn-glycerol 3-phosphate + CoA  (cytosol)
   Genes: ERR1022371.contigs.RAST.CDS.2425 and ERR1022371.contigs.RAST.CDS.3601
   MetaNetX MNXR92341

47. Stearoyl-UDP-glucosyltransferase monoglucosyl
   1,2-Diacyl-sn-glycerol (dioctadecanoyl, n-C18:0) + UDPglucose -> H+ + Monoglucosyl-1,2 distearoylglycerol + UDP  (cytosol)
   Genes: ERR1022371.contigs.RAST.CDS.3360 or ERR1022371.contigs.RAST.CDS.1516
   MetaNetX MNXR94335

48. Stearoyl-UDP-glucosyltransferase diglucosyl
   Monoglucosyl-1,2 distearoylglycerol + UDPglucose -> Diglucosyl-1,2 distearoylglycerol + H+ + UDP  (cytosol)
   Genes: ERR1022371.contigs.RAST.CDS.1516 or ERR1022371.contigs.RAST.CDS.3360
   MetaNetX MNXR80518

49. stearoyl-lipoteichoic acid synthesis (n=24), linked, unsubstituted, EC 2.7.8.12
   24 CDPglycerol + Diglucosyl-1,2 distearoylglycerol <-> 24 CMP + 24 H+ + Stearoyllipoteichoic acid (n=24), linked, unsubstituted  (cytosol)
   Genes: ERR1022371.contigs.RAST.CDS.2258
   MetaNetX MNXR28748

50. stearoyl-lipoteichoic acid synthesis (n=24), linked, N-acetylglucosamine substituted, EC 2.7.8.-
   Stearoyllipoteichoic acid (n=24), linked, unsubstituted + 24 UDP-N-acetyl-alpha-D-glucosamine(2-) <-> 24 H+ + Stearoyllipoteichoic acid (n=24), linked, N-acetyl-D-glucosamine + 24 UDP  (cytosol)
   Genes: ERR1022371.contigs.RAST.CDS.94
   MetaNetX MNXR67456

51. Tetradecanoyl-CoA(myristoyl)-glycerol-3-phosphate O-acyltransferase
   Glycerol 3-phosphate + Tetradecanoyl-CoA (n-C14:0CoA) <-> 1-tetradecanoyl-sn-glycerol 3-phosphate + CoA  (cytosol)
   Genes: ERR1022371.contigs.RAST.CDS.2425 and ERR1022371.contigs.RAST.CDS.3601
   MetaNetX MNXR28660

52. DTDP-4-Dehydrorhamnose 3, 5-Epimerase, EC 5.1.3.13
   dTDP-4-dehydro-6-deoxy-alpha-D-glucose(2-) -> dTDP-4-dehydro-6-deoxy-L-mannose(2-)  (cytosol)
   Genes: ERR1022371.contigs.RAST.CDS.65
   MetaNetX MNXR74752

53. anteisopentadecanoyl-lipoteichoic acid synthesis (n=24), linked, unsubstituted, EC 2.7.8.12
   24 CDPglycerol + Diglucosyl-1,2 dianteisopentadecanoylglycerol <-> Anteisopentadecanoyllipoteichoic acid (n=24), linked, unsubstituted + 24 CMP + 24 H+  (cytosol)
   Genes: ERR1022371.contigs.RAST.CDS.2258
   MetaNetX MNXR28753

54. anteisopentadecanoyl-lipoteichoic acid synthesis (n=24), linked, N-acetylglucosamine substituted, EC 2.7.8.-
   Anteisopentadecanoyllipoteichoic acid (n=24), linked, unsubstituted + 24 UDP-N-acetyl-alpha-D-glucosamine(2-) <-> Anteisopentadecanoyllipoteichoic acid (n=24), linked, N-acetyl-D-glucosamine + 24 H+ + 24 UDP  (cytosol)
   Genes: ERR1022371.contigs.RAST.CDS.94
   MetaNetX MNXR67461

55. anteisoheptadecanoyl-lipoteichoic acid synthesis (n=24), linked, unsubstituted, EC 2.7.8.12
   24 CDPglycerol + Diglucosyl-1,2 dianteisoheptadecanoylglycerol <-> Anteisoheptadecanoyllipoteichoic acid (n=24), linked, unsubstituted + 24 CMP + 24 H+  (cytosol)
   Genes: ERR1022371.contigs.RAST.CDS.2258
   MetaNetX MNXR28750

56. anteisoheptadecanoyl-lipoteichoic acid synthesis (n=24), linked, N-acetylglucosamine substituted, EC 2.7.8.-
   Anteisoheptadecanoyllipoteichoic acid (n=24), linked, unsubstituted + 24 UDP-N-acetyl-alpha-D-glucosamine(2-) <-> Anteisoheptadecanoyllipoteichoic acid (n=24), linked, N-acetyl-D-glucosamine + 24 H+ + 24 UDP  (cytosol)
   Genes: ERR1022371.contigs.RAST.CDS.94
   MetaNetX MNXR67458

57. UDP-N-acetylenolpyruvoylglucosamine reductase, EC 1.1.1.158
   H+ + NADPH + UDP-N-acetyl-3-O-(1-carboxyvinyl)-D-glucosamine -> NADP+ + UDP-N-acetylmuramate  (cytosol)
   Genes: ERR1022371.contigs.RAST.CDS.2323
   MetaNetX MNXR55988

58. UDP-N-acetylmuramoyl-L-alanine synthetase, EC 6.3.2.8
   L-alanine + ATP + UDP-N-acetylmuramate -> ADP + H+ + phosphate + UDP-N-acetylmuramoyl-L-alanine  (cytosol)
   Genes: ERR1022371.contigs.RAST.CDS.2847
   MetaNetX MNXR55986

59. UDP-N-acetylmuramoyl-L-alanyl-D-glutamate synthetase, EC 6.3.2.9
   ATP + D-Glutamate + UDP-N-acetylmuramoyl-L-alanine -> ADP + H+ + phosphate + UDP-N-acetylmuramoyl-L-alanyl-D-glutamate  (cytosol)
   Genes: ERR1022371.contigs.RAST.CDS.2877
   MetaNetX MNXR5205

60. UDP-N-acetylmuramoyl-L-alanyl-D-glutamyl-meso-2,6-diaminopimelate synthetase, EC 6.3.2.13
   meso-2,6-Diaminoheptanedioate + ATP + UDP-N-acetylmuramoyl-L-alanyl-D-glutamate -> ADP + H+ + phosphate + UDP-N-acetylmuramoyl-L-alanyl-D-gamma-glutamyl-meso-2,6-diaminopimelate  (cytosol)
   Genes: ERR1022371.contigs.RAST.CDS.2528
   MetaNetX MNXR5186

61. UDP-N-acetylmuramoyl-L-alanyl-D-glutamyl-meso-2,6-diaminopimeloyl-D-alanyl-D-alanine synthetase, EC 6.3.2.15
   D-Alanyl-D-alanine + ATP + UDP-N-acetylmuramoyl-L-alanyl-D-gamma-glutamyl-meso-2,6-diaminopimelate -> ADP + H+ + phosphate + UDP-N-acetylmuramoyl-L-alanyl-D-glutamyl-meso-2,6-diaminopimeloyl-D-alanyl-D-alanine  (cytosol)
   MetaNetX MNXR5251

62. Undecaprenyl diphosphate synthase, EC 2.5.1.31
   Farnesyl diphosphate + 8 Isopentenyl diphosphate -> 8 Diphosphate + Undecaprenyl diphosphate  (cytosol)
   Genes: ERR1022371.contigs.RAST.CDS.205 or ERR1022371.contigs.RAST.CDS.3626
   MetaNetX MNXR55990